# Arginine biosynthesis - Hymenobacter sp. NBH84
KEGG pathway hyme00220
Organism: Hymenobacter sp. NBH84
Genes are placed on KEGG's reference pathway by orthology. The organism may not use every step.
Only part of this genome's gene assignments is listed here.
Class: Metabolism > Amino acid metabolism

## Reactions
* L-Citrulline + L-Aspartate => N-(L-Arginino)succinate. ATP + L-Citrulline + L-Aspartate <=> AMP + Diphosphate + N-(L-Arginino)succinate (R01954, EC 6.3.4.5). Catalysed by argininosuccinate synthase: argG (F1C16_15795).
* Urea => Ammonia + HCO3-. Urea + 2 H2O <=> HCO3- + 2 Ammonia (R13420, EC 3.5.1.5). Catalysed by urease subunit alpha: ureC (F1C16_11395).
